One subsystem of Reference model reut, a genome-scale metabolic model of Cupriavidus necator H16: 15 reactions and 27 genes.

reaction | equation | compartment | EC | gene rule | PMID
unspecific monooxygenase | Parathion + H2O → Paraoxon + Hydrogen sulfide + H+ | cytosol | 1.14.14.1 | (H16_B0939) or (H16_B1009) | -
flavin-binding monooxygenase | Nicotinamide adenine dinucleotide phosphate -reduced + H+ + Oxygen + p-Benzenediol → Benzene-1,2,4-triol + H2O + NADP+ | cytosol | 1.14.13.- | (H16_B2135) or (H16_B0495) or (H16_A1145) or (H16_B1480) | -
4-nitrophenyl phosphatase | H2O + 4-Nitrophenyl phosphate → Phosphate + 4-Nitrophenol | cytosol | 3.1.3.1 | (H16_A2182) or (H16_A2183) | -
flavin-binding monooxygenase | 4-Nitrophenol + Oxygen + Nicotinamide adenine dinucleotide phosphate -reduced → p-Benzoquinone + Nitrite + H2O + NADP+ | cytosol | 1.14.13.- | (H16_B2135) or (H16_B0495) or (H16_A1145) or (H16_B1480) | -
4-nitrophenyl phosphatase | 4-Nitrophenyl phosphate + H2O → 4-Nitrophenol + Phosphate | cytosol | 3.1.3.2 | H16_B1238 | -
phenol 2-monooxygenase | Nicotinamide adenine dinucleotide phosphate -reduced + Oxygen + H+ + Resorcinol → H2O + Benzene-1,2,4-triol + NADP+ | cytosol | 1.14.13.7 | H16_B0539 and H16_B0540 and H16_B0541 and H16_B0542 and H16_B0543 and H16_B0544 | -
Oxidoreductase | 3 H2 + 4-Nitrocatechol + Oxygen → H2O + Nitrite + Benzene-1,2,4-triol + H+ | cytosol | 1.14.-.- | (H16_B2129) or (H16_B0738) or (H16_B0730) | -
biphenyl-2,3-diol 1,2-dioxygenase | 3-Chlorocatechol + Oxygen → H+ + 3-Chloro-2-hydroxymuconic semialdehyde | cytosol | 1.13.11.39 | H16_B0654 | -
carboxymethylenebutenolidase | 2,5-Dichloro-carboxymethylenebut-2-en-4-olide + H2O → H+ + 2,5-Dichloro-4-oxohex-2-enedioate | cytosol | 3.1.1.45 | (H16_A2215) or (H16_A3488) or (H16_A2739) | -
maleylacetate reductase | 2 Nicotinamide adenine dinucleotide -reduced + H+ + 2,5-Dichloro-4-oxohex-2-enedioate → 2-Chloro-3-oxoadipate + hcl + 2 NAD+ | cytosol | 1.3.1.32 | (H16_A1786) or (H16_B0970) | -
unclear reaction | 2-Chloro-3-oxoadipate → H+ + Succinate + Chloroacetic acid | cytosol | - | - | -
haloacetate dehalogenase | H2O + Chloroacetic acid → hcl + Glycolate + H+ | cytosol | 3.8.1.3 | H16_A0197 | -
carboxymethylenebut enolidase | trans-4-Carboxymethylenebut-2-en-4-olide + H2O → H+ + 2-Maleylacetate | cytosol | 3.1.1.45 | (H16_A2215) or (H16_A3488) or (H16_A2739) | -
catechol 1,2-dioxygenase | Oxygen + 3,4,6-Trichlorocatechol → H+ + 2,3,5-Trichloro-cis,cis-muconate | cytosol | 1.13.11.1 | (H16_A1964) or (H16_B0968) | -
catechol 1,2-dioxygenase | Oxygen + 3-Chlorocatechol → 2 H+ + 2-Chloro-cis,cis-muconate | cytosol | 1.13.11.1 | (H16_A1964) or (H16_B0968) | -

Subsystem: gamma-Hexachlorocyclohexane degradation